Cardiolipin Biosynthesis CL(a-13:0/18:0/20:0/21:0) (SMP0696878)

Organism: Rattus norvegicus
Category: Metabolite Pathway / Metabolic
Propagated by homology from SMP0239619

Summary
Cardiolipin (CL) is an important component of the inner mitochondrial membrane where it constitutes about 20% of the total lipid composition. It is essential for the optimal function of numerous enzymes that are involved in mitochondrial energy metabolism (Wikipedia). Cardiolipin biosynthesis occurs mainly in the mitochondria, but there also exists an alternative synthesis route for CDP-diacylglycerol that takes place in the endoplasmic reticulum. This second route may supplement this pathway. All membrane-localized enzymes are coloured dark green in the image. First, dihydroxyacetone phosphate (or glycerone phosphate) from glycolysis is used by the cytosolic enzyme glycerol-3-phosphate dehydrogenase [NAD(+)] to synthesize sn-glycerol 3-phosphate. Second, the mitochondrial outer membrane enzyme glycerol-3-phosphate acyltransferase esterifies an acyl-group to the sn-1 position of sn-glycerol 3-phosphate to form 1-acyl-sn-glycerol 3-phosphate (lysophosphatidic acid or LPA). Third, the enzyme 1-acyl-sn-glycerol-3-phosphate acyltransferase converts LPA into phosphatidic acid (PA or 1,2-diacyl-sn-glycerol 3-phosphate) by esterifying an acyl-group to the sn-2 position of the glycerol backbone. PA is then transferred to the inner mitochondrial membrane to continue cardiolipin synthesis. Fourth, magnesium-dependent phosphatidate cytidylyltransferase catalyzes the conversion of PA into CDP-diacylglycerol. Fifth, CDP-diacylglycerol--glycerol-3-phosphate 3-phosphatidyltransferase synthesizes phosphatidylglycerophosphate (PGP). Sixth, phosphatidylglycerophosphatase and protein-tyrosine phosphatase dephosphorylates PGP to form phosphatidylglycerol (PG). Last, cardiolipin synthase catalyzes the synthesis of cardiolipin by transferring a phosphatidyl group from a second CDP-diacylglycerol to PG. It requires a divalent metal cation cofactor.

References
PMID 15057822, PMID 22673903, PMID 15489334, PMID 15632090